iY75_1357 (pascalaldo/bigg_models_data), a genome-scale metabolic model of an organism or community that the file does not name: subsystems with one or two reactions
The model file names no subsystems; reactions are grouped by the subsystem or pathway that their identifiers have in BiGG, VMH, KEGG or MetaCyc, so a group may be only a fragment of its pathway.

- CoA + 3-Oxoadipyl-CoA → Acetyl-CoA + Succinyl-CoA in the cytosol. 3-oxoadipyl-CoA thiolase (EC 2.3.1.16, 2.3.1.174), encoded by Y75_p1374.
Subsystem: Benzoate degradation

- trans-Aconitate ⇌ cis-Aconitate in the cytosol. aconitate isomerase (spontaneous) (EC 5.3.3.7), spontaneous (no gene).
- trans-Aconitate + S-Adenosyl-L-methionine → E-3-carboxy-2-pentenedioate 6-methyl ester + S-Adenosyl-L-homocysteine in the cytosol. Trans-aconitate methyltransferase (EC 2.1.1.144), encoded by Y75_p1494.
Subsystem: Alternate Carbon

- ATP + H2O → ADP + H+ + Phosphate in the cytosol. ATP maintenance requirement (EC 3.6.1.15, 3.6.1.3, 3.6.1.5), no gene assigned.
- ATP + H2O → ADP + H+ + Phosphate in the cytosol. nucleoside-triphosphatase (ATP) (EC 3.6.1.15, 3.6.1.3, 3.6.1.5), encoded by Y75_p0640 or Y75_p4050.
Subsystem: Biomass and maintenance functions

- Betaine aldehyde + H2O + NAD+ → Glycine betaine + 2 H+ + NADH in the cytosol. betaine-aldehyde dehydrogenase (EC 1.2.1.8), encoded by Y75_p0302.
Subsystem: Glycine, serine and threonine metabolism

- Betaine aldehyde + H2O + NADP+ → Glycine betaine + 2 H+ + NADPH in the cytosol. betaine-aldehyde dehydrogenase (EC 1.2.1.8), encoded by Y75_p0302.
Subsystem: Alternate Carbon and Nitrogen source, Amines and Polyamines Metabolism

- 2 Hydrogen peroxide → 2 H2O + O2 in the cytosol. catalase (EC 1.11.1.21, 1.11.1.6), encoded by Y75_p1707 or Y75_p3245. Closed in the default model.
- 2 H+ + 2 Superoxide anion → Hydrogen peroxide + O2 in the cytosol. superoxide dismutase (EC 1.15.1.1), encoded by Y75_p3278 or Y75_p1633. Closed in the default model.
Subsystem: ROS Detoxification

- Choline + NAD+ → Betaine aldehyde + H+ + NADH in the cytosol. choline dehydrogenase (EC 1.1.1, 1.1.1.1), encoded by Y75_p0301.
Subsystem: Other Amino Acid Metabolism

- Hydrogen cyanide + Thiosulfate → H+ + Sulfite + Thiocyanate in the cytosol. Cyanide sulfurtransferase (EC 2.8.1.1), encoded by Y75_p3752.
Subsystem: Sulfite metabolism

- 2 flavodoxin semi oxidized + NADPH → 2 Flavodoxin reduced + H+ + NADP+ in the cytosol. flavodoxin reductase (NADPH), encoded by (Y75_p0663 and Y75_p3263) or (Y75_p2827 and Y75_p3263).
Subsystem: Iron uptake and metabolism

- 2 Reduced glutathione + Hydrogen peroxide → Oxidized glutathione + 2 H2O in the cytosol. glutathione peridoxase (EC 1.11.1.9), encoded by Y75_p1685.
Subsystem: Glutathione metabolism

- CO2 + H2O ⇌ H+ + Bicarbonate in the cytosol. HCO3 equilibration reaction (EC 4.2.1.1), encoded by Y75_p0123 or Y75_p0328.
Subsystem: Butanoate metabolism

- chorismate → Isochorismate in the cytosol. Isochorismate Synthase, encoded by Y75_p0582.
Subsystem: Ubiquinone and other terpenoid-quinone biosynthesis

- ATP + Diphosphate ⇌ ADP + Inorganic triphosphate in the cytosol. polyphosphate kinase, encoded by Y75_p2454.
- ATP + Phosphate ⇌ ADP + Diphosphate in the cytosol. polyphosphate kinase, encoded by Y75_p2454.
Subsystem: Respiration

- ATP + H2O + Selenide → AMP + Phosphate + Selenophosphate in the cytosol. Selenophosphate synthase (EC 2.7.9.3), encoded by Y75_p1739.
Subsystem: Selenoamino acid metabolism

- 5 H+ + 3 NADPH + Sulfite → 3 H2O + Hydrogen sulfide + 3 NADP+ in the cytosol. sulfite reductase (NADPH2), encoded by Y75_p2701 and Y75_p2702.
Subsystem: Sulfur metabolism

- Hydrogen peroxide + Reduced thioredoxin → 2 H2O + Oxidized thioredoxin in the cytosol. hydrogen peroxide reductase (thioredoxin) (EC 1.11.1.15, 1.11.1.16), encoded by (Y75_p2433 and Y75_p3394) or (Y75_p2433 and Y75_p2535) or Y75_p1685.
Subsystem: Cofactor and Prosthetic Group Metabolism

- L-Allo-threonine → Acetaldehyde + Glycine in the cytosol. L-allo-Threonine Aldolase, encoded by Y75_p2504 or Y75_p0843.
- L-Threonine → Acetaldehyde + Glycine in the cytosol. Threonine aldolase, encoded by Y75_p2504 or Y75_p0843.
Subsystem: Glycine, serine, alanine, and threonine metabolism

- 2 H2O + O2 + Urate → Allantoin + CO2 + Hydrogen peroxide in the cytosol. uricase (EC 1.7.3.3), no gene assigned.
Subsystem: Nucleotides and nucleic acids

- 2 H+ + alpha-D-Ribose 5-phosphate + Uracil → H2O + Pseudouridine 5-phosphate in the cytosol. Pseudouridylate synthase, encoded by Y75_p2543.
Subsystem: Translation

- Hexadecenoyl-CoA (n-C16:1CoA) → trans-Hexadec-2-enoyl-CoA in the cytosol. hexadecenoyl coa cis trans isomerization, encoded by Y75_p3334.
Subsystem: Fatty acid oxidation

- H2 + O2 + Phenylacetyl-CoA → 1,2-Dihydroxy-1,2-dihydrophenylacetyl-CoA in the cytosol. Phenylacetyl-CoA oxygenase/reductase, encoded by Y75_p1367 and Y75_p1369 and Y75_p1366 and Y75_p1368 and Y75_p1365.
Subsystem: Phenylalanine metabolism

- 5-amino-1-(5-phospho-D-ribosyl)imidazole-4-carboxylate + L-Aspartate + ATP ⇌ (S)-2-[5-Amino-1-(5-phospho-D-ribosyl)imidazole-4-carboxamido]succinate + ADP + H+ + Phosphate in the cytosol. phosphoribosylaminoimidazolesuccinocarboxamide synthase, encoded by Y75_p2429.
Subsystem: Purine synthesis

- 2-Oxoglutarate + L-Tryptophan ⇌ L-Glutamate + Indolepyruvate in the cytosol. tryptophan transaminase (EC 2.6.1.27), encoded by Y75_p3941.
Subsystem: Tryptophan metabolism

- H+ [extracellular space] + myo-Inositol [extracellular space] ⇌ H+ [cytosol] + myo-Inositol [cytosol]. inositol transport in via proton symport, no gene assigned.
Subsystem: Transport, extracellular

- N Acetyl D galactosamine 6 phosphate + H2O → D Galactosamine 6 phosphate + Ammonium in the cytosol. D Galactosamine 6 phosphate isomerase, encoded by Y75_p3063.
- D Galactosamine 6 phosphate + H2O → Ammonium + D Tagatose 6 phosphate in the cytosol. N Acetyl D Galactosamine 6 phosphate isomerase (EC 3.5.99, 5.3.1.-), encoded by Y75_p3063.
Subsystem: Alternate Carbon source

- Penicillin G [extracellular space] ⇌ Penicillin G [periplasm]. Penicillin transport via outer membrane porin, encoded by Y75_p0232 or Y75_p0901 or Y75_p1353 or Y75_p2176.
- 6 Aminopenicillanic acid [extracellular space] ⇌ 6 Aminopenicillanic acid [periplasm]. 6 aminopenicillanic acid transport via outer membrane porin, encoded by Y75_p0232 or Y75_p0901 or Y75_p1353 or Y75_p2176.
Subsystem: penicillin breakdown

- 2-Octaprenyl-6-methoxy-1,4-benzoquinone + S-Adenosyl-L-methionine → 2-Octaprenyl-3-methyl-6-methoxy-1,4-benzoquinone + S-Adenosyl-L-homocysteine + H+ in the cytosol. URFGTT (EC 2.1.1.163, 2.1.1.201), encoded by Y75_p3345.
Subsystem: Ubiquinone Biosynthesis